Pathway: Homologous recombination - Shigella flexneri Shi06HN006 (serotype Yv)
KEGG pathway sfs03440
Organism: Shigella flexneri Shi06HN006 (serotype Yv) (Prokaryotes > Bacteria > Enterobacteria > Shigella)
The steps and any description are KEGG's general ones. This genome's genes are matched to them by orthology.
Class: Genetic Information Processing > Replication and repair

Genes
  SFyv_4178: RecJ [K07462; EC 3.1.-.-]
  SFyv_6025: single-stranded DNA-binding protein [K03111]
  SFyv_5432: DNA replication and repair protein RecF [K03629]
  SFyv_3808: DNA repair protein RecO [K03584]
  SFyv_0567: hypothetical protein [K06187]
  SFyv_3948: RecA [K03553]
  SFyv_5680: DNA polymerase I [K02335; EC 2.7.7.7]
  SFyv_2740: Holliday junction DNA helicase RuvA [K03550]
  SFyv_2739: Holliday junction ATP-dependent DNA helicase RuvB [K03551; EC 5.6.2.4]
  SFyv_2743: Crossover junction endodeoxyribonuclease RuvC [K01159; EC 3.1.21.10]
  SFyv_5335: ATP-dependent DNA helicase RecG [K03655; EC 5.6.2.4]
  SFyv_4113: exonuclease V subunit beta [K03582; EC 3.1.11.5]
  SFyv_4116: RecC [K03583; EC 3.1.11.5]
  SFyv_4112: RecD [K03581; EC 3.1.11.5]
  SFyv_0240: DNA polymerase III subunit alpha [K02337; EC 2.7.7.7]
  SFyv_5431: DNA polymerase III subunit beta [K02338; EC 2.7.7.7]
  SFyv_0564: DnaX [K02343; EC 2.7.7.7]
  SFyv_0911: HolA [K02340; EC 2.7.7.7]
  SFyv_1641: HolB [K02341; EC 2.7.7.7]
  SFyv_0277: DNA polymerase III subunit epsilon [K02342; EC 2.7.7.7]
  SFyv_2715: DNA polymerase III subunit theta [K02345; EC 2.7.7.7]
  SFyv_6142: HolC [K02339; EC 2.7.7.7]
  SFyv_6388: DNA polymerase III subunit psi [K02344; EC 2.7.7.7]
  SFyv_5803: PriA [K04066; EC 5.6.2.4]
  SFyv_0561: PriC [K04067]
  SFyv_6377: primosomal protein I [K02317]
